Ubiquinone and other terpenoid-quinone biosynthesis in Zunongwangia profunda SM-A87
Subsystem of KBase model GCF_000023465.1, a genome-scale metabolic model of Zunongwangia profunda SM-A87. It holds 16 reactions and 10 genes.
The model file names no subsystems; reactions are grouped by the subsystem or pathway that their identifiers have in BiGG, VMH, KEGG or MetaCyc, so a group may be only a fragment of its pathway.

1. L-Tyrosine:2-oxoglutarate aminotransferase, EC 2.6.1.1, 2.6.1.5, 2.6.1.57
   2-Oxoglutarate + L-Tyrosine <-> L-Glutamate + p-hydroxyphenylpyruvate  (cytosol)
   Genes: (ZPR_RS17695 and ZPR_RS04510 and ZPR_RS16690) or ZPR_RS16690 or hisC

2. 4-Hydroxyphenylpyruvate:oxygen oxidoreductase (hydroxylating,decarboxylating), EC 1.13.11.27
   O2 + p-hydroxyphenylpyruvate <-> CO2 + Homogentisate  (cytosol)
   Genes: hppD

3. Chorismate hydroxymutase, EC 5.4.4.2, 5.4.99.6
   Chorismate <-> Isochorismate  (cytosol)
   Genes: ZPR_RS08125 or ZPR_RS08125

4. 2-succinyl-5-enolpyruvyl-6-hydroxy-3-cyclohexene-1-carboxylate synthase, EC 2.2.1.9
   2-Oxoglutarate + H+ + Isochorismate -> CO2 + 2-Succinyl-5-enolpyruvyl-6-hydroxy-3-cyclohexene-1-carboxylate  (cytosol)
   Genes: menD

5. 2-succinyl-6-hydroxy-2,4-cyclohexadiene-1-carboxylate synthase, EC 4.2.99.20
   2-Succinyl-5-enolpyruvyl-6-hydroxy-3-cyclohexene-1-carboxylate -> Pyruvate + SHCHC  (cytosol)

6. (1R,6R)-6-hydroxy-2-succinylcyclohexa-2,4-diene-1-carboxylate hydrolyase (2-succinylbenzoate-forming), EC 4.2.1.113
   SHCHC -> H2O + Succinylbenzoate  (cytosol)
   Genes: ZPR_RS14510

7. O-Succinylbenzoate:CoA ligase (AMP-forming), EC 6.2.1.26
   ATP + CoA + Succinylbenzoate -> PPi + AMP + H+ + Succinylbenzoyl-CoA  (cytosol)
   Genes: ZPR_RS14500

8. O-Succinylbenzoyl-CoA 1,4-dihydroxy-2-naphthoate-lyase, EC 4.1.3.36
   Succinylbenzoyl-CoA -> CoA + 1-4-Dihydroxy-2-naphthoate  (cytosol)
   Genes: ZPR_RS08165

9. 4-(2-carboxyphenyl)-4-oxobutanoyl-CoA dehydratase (cyclizing), EC 4.1.3.36
   H+ + Succinylbenzoyl-CoA -> H2O + 1,4-Dihydroxy-2-naphthoyl-CoA  (cytosol)
   Genes: ZPR_RS08165

10. S-adenosyl-L-methionine:3-(all-trans-octaprenyl)benzene-1,2-diol 2-O-methyltransferase, EC 2.1.1.222
   S-Adenosyl-L-methionine + 2-Octaprenyl-6-hydroxyphenol -> S-Adenosyl-homocysteine + H+ + 2-Octaprenyl-6-methoxyphenol  (cytosol)

11. chorismate pyruvate-lyase (4-hydroxybenzoate-forming), EC 4.1.3.40
   Chorismate -> Pyruvate + 4-Hydroxybenzoate  (cytosol)

12. all-trans-octaprenyl-diphosphate:4-hydroxybenzoate 3-octaprenyltransferase, EC 2.5.1.-, 2.5.1.39
   4-Hydroxybenzoate + Farnesylfarnesylgeraniol -> PPi + H+ + 3-Octaprenyl-4-hydroxybenzoate  (cytosol)

13. 3-octaprenyl-4-hydroxybenzoate carboxy-lyase, EC 4.1.1.-
   H+ + 3-Octaprenyl-4-hydroxybenzoate -> CO2 + 2-Octaprenylphenol  (cytosol)

14. rxn03397_c0, EC 2.1.1.201
   S-Adenosyl-L-methionine + 2-Octaprenyl-6-methoxy-1,4-benzoquinone -> S-Adenosyl-homocysteine + H+ + 2-Octaprenyl-3-methyl-6-methoxy-1,4-benzoquinone  (cytosol)

15. 2-Octaprenyl-3-methyl-6-methoxy-1,4-benzoquinone ,NADPH2:oxygen oxidoreductase, EC 1.14.13.-
   NADPH + O2 + H+ + 2-Octaprenyl-3-methyl-6-methoxy-1,4-benzoquinone -> H2O + NADP + 2-Octaprenyl-3-methyl-5-hydroxy-6-methoxy-1,4-benzoquinone  (cytosol)

16. 3-demethylubiquinone-9 3-o-methyltransferase, EC 2.1.1.64
   S-Adenosyl-L-methionine + 2-Octaprenyl-3-methyl-5-hydroxy-6-methoxy-1,4-benzoquinone -> S-Adenosyl-homocysteine + H+ + Ubiquinone-8  (cytosol)

Genes: ZPR_RS08165, ZPR_RS17695, ZPR_RS04510, ZPR_RS16690, hisC, hppD, menD, ZPR_RS14500, ZPR_RS08125, ZPR_RS14510